Valine, leucine and isoleucine degradation - Pseudomonas sp. MPC6
KEGG pathway psmp00280
Organism: Pseudomonas sp. MPC6
Derived from the reference map by orthology, which does not show that the pathway is active here.
Only part of this genome's gene assignments is listed here.
Class: Metabolism > Amino acid metabolism

## Reactions
Enzyme N6-(dihydrolipoyl)lysine => Enzyme N6-(lipoyl)lysine. Enzyme N6-(dihydrolipoyl)lysine + NAD+ <=> Enzyme N6-(lipoyl)lysine + NADH + H+ (R07618, EC 1.8.1.4). Catalysed by dihydrolipoyl dehydrogenase: lpdA (ELQ88_18990), lpdA (ELQ88_25445).
(S)-3-Hydroxyisobutyrate <=> (S)-Methylmalonate semialdehyde. (S)-3-Hydroxyisobutyrate + NAD+ <=> (S)-Methylmalonate semialdehyde + NADH + H+ (R05066, EC 1.1.1.31). Catalysed by 3-hydroxyisobutyrate dehydrogenase: mmsB (ELQ88_30595).
